Vitamin B12 metabolism in Mycobacterium abscessus 5S 0708
Subsystem of AGORA2 Mycobacterium abscessus 5S 0708, a genome-scale metabolic model of Mycobacterium abscessus 5S 0708, version 2.01. It holds 31 reactions and 23 genes.
Reactions are grouped by the subsystem they have in other AGORA2 strains.

1. Cobinamide adenyltransferase, EC 2.5.1.17
   ATP + Cobinamide + H+ <-> Adenosyl cobinamide + triphosphate(5-)  (cytoplasm)
   Genes: HJ89_RS14660

2. Adenosyl cobinamide kinase, EC 2.7.1.156
   Adenosyl cobinamide + ATP -> Adenosyl cobinamide phosphate + ADP + H+  (cytoplasm)
   Genes: HJ89_RS18920

3. Adenosyl cobinamide phosphate guanyltransferase, EC 2.7.1.156
   Adenosyl cobinamide phosphate + GTP + H+ -> Adenosine-GDP-cobinamide + Diphosphate  (cytoplasm)
   Genes: 1001730.3.1325_35.peg

4. Adenosylcobalamin 5-phosphate synthase, EC 3.1.3.73
   Adenosine-GDP-cobinamide + N1-(alpha-D-ribosyl)-5,6-dimethylbenzimidazole -> Adenosylcobalamin + GMP + H+  (cytoplasm)
   Genes: 1001730.3.1323_37.peg

5. Adenosyl cobinamide kinase (GTP), EC 2.7.1.156
   Adenosyl cobinamide + GTP -> Adenosyl cobinamide phosphate + GDP + H+  (cytoplasm)
   Genes: HJ89_RS18920

6. precorrin-3B C17-methyltransferase, EC 2.1.1.131
   S-Adenosyl-L-methionine + cobalt-precorrin 3 -> S-Adenosyl-L-homocysteine + cobalt-precorrin 4  (cytoplasm)
   Genes: 1001730.3.1510_9.peg

7. S adenosyl L methionine precorrin 1 C methyltransferase
   S-Adenosyl-L-methionine + Precorrin 1 <-> S-Adenosyl-L-homocysteine + dihydrosirohydrochlorin  (cytoplasm)
   Genes: HJ89_RS14590 or HJ89_RS09360

8. S adenosyl L methionine uroporphyrinogen III C methyltransferase
   S-Adenosyl-L-methionine + Uroporphyrinogen III <-> S-Adenosyl-L-homocysteine + H+ + Precorrin 1  (cytoplasm)
   Genes: HJ89_RS14590 or HJ89_RS09360

9. precorrin-2 C20-methyltransferase, EC 2.1.1.130
   S-Adenosyl-L-methionine + dihydrosirohydrochlorin -> S-Adenosyl-L-homocysteine + H+ + Precorrin 3 A  (cytoplasm)
   Genes: 1001730.3.1510_9.peg

10. Cobalamin biosynthesis protein CobG, EC 1.14.13.83
   H+ + 0.5 O2 + Precorrin 3 A -> Precorrin 3B  (cytoplasm)
   Genes: 1001730.3.1512_40.peg

11. precorrin-3B C17-methyltransferase, EC 2.1.1.131
   S-Adenosyl-L-methionine + Precorrin 3B -> S-Adenosyl-L-homocysteine + 3 H+ + Precorrin 4  (cytoplasm)
   Genes: 1001730.3.1510_9.peg

12. precorrin-4 C11-methyltransferase, EC 2.1.1.133
   S-Adenosyl-L-methionine + Precorrin 4 -> S-Adenosyl-L-homocysteine + H+ + Precorrin 5  (cytoplasm)
   Genes: 1001730.3.1508.peg

13. Precorrin 5 <=> Precorrin 6X, EC 2.1.1.152
   S-Adenosyl-L-methionine + H2O + Precorrin 5 -> Acetate + S-Adenosyl-L-homocysteine + H+ + Precorrin 6A  (cytoplasm)
   Genes: 1001730.3.2017.peg

14. precorrin-6A reductase, EC 1.3.1.54
   H+ + NADPH + Precorrin 6A -> NADP+ + Precorrin 6B  (cytoplasm)
   Genes: 1001730.3.1509_15.peg

15. precorrin-6Y C5,15-methyltransferase (decarboxylating), EC 2.1.1.132
   2 S-Adenosyl-L-methionine + Precorrin 6B -> 2 S-Adenosyl-L-homocysteine + CO2 + 2 H+ + Precorrin 8  (cytoplasm)
   Genes: 1001730.3.1507_21_17.peg

16. precorrin-8X methylmutase, EC 5.4.1.2
   H+ + Precorrin 8 -> Hydrogenobyrinate  (cytoplasm)
   Genes: 1001730.3.1511_25.peg

17. Hydrogenobyrinate  <=> Hydrogenobyrinate a,c diamide, EC 6.3.5.9, 6.3.5.11
   2 ATP + 2 L-glutamine + H2O + Hydrogenobyrinate -> 2 ADP + 2 L-glutamate + H+ + Hydrogenobyrinate a,c diamide + Diphosphate  (cytoplasm)
   Genes: 1001730.3.2206_27.peg

18. cobaltochelatase, EC 6.6.1.2
   ATP + Co2+ + H2O + Hydrogenobyrinate a,c diamide -> ADP + Cob(II)yrinate a,c diamide + 3 H+ + phosphate  (cytoplasm)
   Genes: 1001730.3.2204_48_47.peg or 1001730.3.2204_48_47.peg

19. cob(II)yrinic acid a,c-diamide reductase, EC 1.16.8.1
   2 Cob(II)yrinate a,c diamide + NADH -> 2 Cob(I)yrinate a,c diamide + H+ + NAD+  (cytoplasm)
   Genes: HJ89_RS13185

20. cob(I)yrinic acid a,c-diamide adenosyltransferase, EC 2.5.1.17
   ATP + Cob(I)yrinate a,c diamide + H+ -> Adenosyl cobyrinate diamide + triphosphate(5-)  (cytoplasm)
   Genes: 1001730.3.2205_29.peg or 1001730.3.884_31.peg

21. adenosylcobyric acid synthase (glutamine-hydrolysing), EC 6.3.5.10
   Adenosyl cobyrinate diamide + 4 ATP + 4 L-glutamine + 4 H2O -> adenosyl-cobyric acid + 4 ADP + 4 L-glutamate + 4 H+ + 4 phosphate  (cytoplasm)
   Genes: 1001730.3.2198.peg

22. adenosylcobinamide-phosphate synthase, EC 6.3.1.10
   adenosyl-cobyric acid + D-1-Aminopropan-2-ol O-phosphate + ATP -> Adenosyl cobinamide phosphate + ADP + H+ + phosphate  (cytoplasm)
   Genes: 1001730.3.1265_33.peg

23. sirohydrochlorin dehydrogenase (NAD), EC 1.3.1.76, 2.1.1.107
   dihydrosirohydrochlorin + NAD+ -> H+ + NADH + sirohydrochlorin  (cytoplasm)
   Genes: 1001730.3.2219_1_2.peg or 1001730.3.2219_1_2.peg or 1001730.3.3307_2.peg

24. sirohydrochlorin ferrochelatase, EC 2.1.1.107, 1.3.1.76, 4.99.1.4
   Fe2+ + sirohydrochlorin -> 3 H+ + Siroheme  (cytoplasm)

25. precorrin-6A reductase, EC 1.3.1.54
   cobalt-precorrin 6 + H+ + NADPH -> cobalt-dihydro-precorrin 6 + NADP+  (cytoplasm)
   Genes: 1001730.3.1509_15.peg

26. precorrin-6Y C5,15-methyltransferase (decarboxylating), EC 2.1.1.132
   2 S-Adenosyl-L-methionine + cobalt-dihydro-precorrin 6 -> 2 S-Adenosyl-L-homocysteine + CO2 + cobalt-precorrin 8 + H+  (cytoplasm)
   Genes: 1001730.3.1507_21_17.peg

27. precorrin-8X methylmutase, EC 5.4.1.2
   cobalt-precorrin 8 <-> Cobyrinate  (cytoplasm)
   Genes: 1001730.3.1511_25.peg

28. Cob(II)yrinate a,c-diamide synthase (glutamine-hydrolysing), EC 6.3.1.-
   2 ATP + Cobyrinate + 2 L-glutamine + H2O -> 2 ADP + Cob(II)yrinate a,c diamide + 2 L-glutamate + H+ + Diphosphate  (cytoplasm)
   Genes: 1001730.3.2206_27.peg

29. Oxygen Independent coproporphyrinogen-III oxidase, EC 1.3.99.22
   2 S-Adenosyl-L-methionine + Coproporphyrinogen III -> 2 CO2 + 2 5-Deoxyadenosine + 2 L-methionine + Protoporphyrinogen IX  (cytoplasm)

30. alpha-ribazole 5-phosphate phosphatase, EC 3.1.3.-
   N1-(5-Phospho-alpha-D-ribosyl)-5,6-dimethylbenzimidazole + H2O -> phosphate + N1-(alpha-D-ribosyl)-5,6-dimethylbenzimidazole  (cytoplasm)

31. threonine-phosphate decarboxylase, EC 4.1.1.81
   H+ + L-Threonine O-3-phosphate -> D-1-Aminopropan-2-ol O-phosphate + CO2  (cytoplasm)
   Genes: 1001730.3.1269.peg